Cationic antimicrobial peptide (CAMP) resistance - Burkholderia mallei 2002734299
KEGG pathway bmab01503
Organism: Burkholderia mallei 2002734299 (Prokaryotes > Bacteria > Betaproteobacteria > Burkholderia)
Derived from the reference map by orthology, which does not show that the pathway is active here.
Class: Human Diseases > Drug resistance: antimicrobial

Interactions and regulation (reference wiring, genes placed by orthology)
* Key: -> activation, -| inhibition, => induced expression, =| repressed expression, --- binding, -+- dissociation, ..> indirect effect, -/- lost interaction, ... state change.
* BM45_630 [acrA] --- BM45_631 [acrB]
* the complex of BM45_630 [acrA] + BM45_631 [acrB] --- BM45_3544 [tolC]/BM45_3079 [tolC]
* lpxA -> KDO2-lipid A

Genes
* BM45_1513: glycosyltransferase like 2 family protein [K10012; EC 2.4.2.53]
* BM45_1510: polysaccharide deacetylase family protein [K13014; EC 3.5.1.-]
* BM45_682: N-acetylmuramoyl-L-alanine amidase family protein [K01448; EC 3.5.1.28]
* BM45_967: peptidase Do family protein [K04771; EC 3.4.21.107]
* BM45_625: peptidase Do family protein [K04771; EC 3.4.21.107]
* BM45_219: thioredoxin family protein [K03673; EC 1.8.4.15]
* BM45_1269: cyclophilin type peptidyl-prolyl cis-trans isomerase/CLD family protein [K03767; EC 5.2.1.8]
* BM45_630: efflux transporter, RND family, MFP subunit [K03585]
* BM45_631: RND transporter, hydrophobe/amphiphile efflux-1 family protein [K18138]
* BM45_3544: outer membrane efflux family protein [K12340]
* BM45_3079: outer membrane efflux family protein [K12340]
* lpxA (BM45_1372): acyl-[acyl-carrier-protein]-UDP-N-acetylglucosamine O-acyltransferase [K00677; EC 2.3.1.129]
